KBase model GCF_000015445.1: Amino sugar and nucleotide sugar metabolism
Organism: Bartonella bacilliformis KC583
5 reactions and 4 genes.
The model file names no subsystems; reactions are grouped by the subsystem or pathway that their identifiers have in BiGG, VMH, KEGG or MetaCyc, so a group may be only a fragment of its pathway.

1. UDP-N-acetylmuramate:NADP+ oxidoreductase (rxn02285_c0), EC 1.1.1.158, 1.3.1.98
   NADP + UDP-MurNAc ⇌ NADPH + H+ + UDP-N-acetylglucosamine enolpyruvate  (cytosol)
   Genes: murB [BARBAKC583_RS04575]
   KEGG R03192

2. Phosphoenolpyruvate:UDP-N-acetyl-D-glucosamine 1-carboxyvinyl-transferase (rxn00461_c0), EC 2.5.1.7
   UDP-N-acetylglucosamine + Phosphoenolpyruvate ⇌ Phosphate + UDP-N-acetylglucosamine enolpyruvate  (cytosol)
   Genes: murA [BARBAKC583_RS00975]
   KEGG R00660

3. Acetyl-CoA:D-glucosamine-1-phosphate N-acetyltransferase (rxn03638_c0), EC 2.3.1.157
   Acetyl-CoA + D-Glucosamine1-phosphate → CoA + H+ + N-Acetyl-D-glucosamine1-phosphate  (cytosol)
   Genes: glmU [BARBAKC583_RS03670]
   KEGG R05332

4. UTP:N-acetyl-alpha-D-glucosamine-1-phosphate uridylyltransferase (rxn00293_c0), EC 2.7.7.23
   UTP + N-Acetyl-D-glucosamine1-phosphate ⇌ PPi + UDP-N-acetylglucosamine  (cytosol)
   Genes: glmU [BARBAKC583_RS03670]
   KEGG R00416

5. D-Glucosamine 1-phosphate 1,6-phosphomutase (rxn01485_c0), EC 5.4.2.10
   D-Glucosamine1-phosphate ⇌ D-Glucosamine phosphate  (cytosol)
   Genes: glmM [BARBAKC583_RS00845]
   KEGG R02060

Genes: murB, murA, glmU, glmM